KBase model GCF_000236685.1: Ascorbate and aldarate metabolism
Organism: Sphaerochaeta pleomorpha str. Grapes
3 reactions and 3 genes.
The model file names no subsystems; reactions are grouped by the subsystem or pathway that their identifiers have in BiGG, VMH, KEGG or MetaCyc, so a group may be only a fragment of its pathway.

reaction | equation | compartment | EC | gene rule | PMID
rxn03887_c0: galactarate hydro-lyase (5-dehydro-4-deoxy-D-glucarate-forming) | D-Mucic acid => H2O + 5-Dehydro-4-deoxy-D-glucarate | cytosol | 4.2.1.42 | SPIGRAPES_RS02685 and SPIGRAPES_RS08525 | -
rxn07845_c0: D-glucarate hydro-lyase | D-Glucarate => H2O + 2-Dehydro-3-deoxy-D-glucarate | cytosol | 4.2.1.40 | SPIGRAPES_RS08550 | -
rxn01989_c0: D-Glucarate hydro-lyase | D-Glucarate => H2O + 5-Dehydro-4-deoxy-D-glucarate | cytosol | 4.2.1.40 | SPIGRAPES_RS08550 | -

Genes: SPIGRAPES_RS02685, SPIGRAPES_RS08525, SPIGRAPES_RS08550